Pathway: Vitamin B6 metabolism - Burkholderia thailandensis 2002721643
KEGG pathway bthl00750
Organism: Burkholderia thailandensis 2002721643 (Prokaryotes > Bacteria > Betaproteobacteria > Burkholderia)
Genes are placed on KEGG's reference pathway by orthology. The organism may not use every step.
Class: Metabolism > Metabolism of cofactors and vitamins

Pyridoxal phosphate biosynthesis, erythrose-4P => pyridoxal-P (module M00124, partly present)
1. D-Erythrose 4-phosphate <=> 4-Phospho-D-erythronate. Reaction R01825. No gene is listed for this step.
2. 4-Phospho-D-erythronate <=> 2-Oxo-3-hydroxy-4-phosphobutanoate. Reaction R04210. No gene is listed for this step.
3. 2-Oxo-3-hydroxy-4-phosphobutanoate <=> O-Phospho-4-hydroxy-L-threonine. O-Phospho-4-hydroxy-L-threonine + 2-Oxoglutarate <=> 2-Oxo-3-hydroxy-4-phosphobutanoate + L-Glutamate (R05085, EC 2.6.1.52). Catalysed by phosphoserine aminotransferase: serC (BG87_1533), serC (BG87_1875).
4. O-Phospho-4-hydroxy-L-threonine => 2-Amino-3-oxo-4-phosphonooxybutyrate. O-Phospho-4-hydroxy-L-threonine + NAD+ <=> 2-Amino-3-oxo-4-phosphonooxybutyrate + NADH + H+ (R05681, EC 1.1.1.262). Catalysed by 4-hydroxythreonine-4-phosphate dehydrogenase: pdxA (BG87_3316).
5. 2-Amino-3-oxo-4-phosphonooxybutyrate => 3-Amino-2-oxopropyl phosphate. 2-Amino-3-oxo-4-phosphonooxybutyrate <=> 3-Amino-2-oxopropyl phosphate + CO2 (R07406, EC 1.1.1.262). Catalysed by 4-hydroxythreonine-4-phosphate dehydrogenase: pdxA.
6. 3-Amino-2-oxopropyl phosphate => Pyridoxine phosphate. 3-Amino-2-oxopropyl phosphate + 1-Deoxy-D-xylulose 5-phosphate <=> Pyridoxine phosphate + Orthophosphate + 2 H2O (R05838, EC 2.6.99.2). Catalysed by pyridoxine 5-phosphate synthase: pdxJ (BG87_1631).
7. Pyridoxine phosphate => Pyridoxal phosphate. Pyridoxine phosphate + Oxygen <=> Hydrogen peroxide + Pyridoxal phosphate (R00278, EC 1.4.3.5). Catalysed by pyridoxamine 5'-phosphate oxidase: pdxH (BG87_3179).

Further reactions
- O-Phospho-4-hydroxy-L-threonine => 4-Hydroxy-L-threonine. O-Phospho-4-hydroxy-L-threonine + H2O <=> 4-Hydroxy-L-threonine + Orthophosphate (R05086, EC 4.2.3.1). Catalysed by threonine synthase: thrC (BG87_2100).
- Pyridoxal => Pyridoxal phosphate. ATP + Pyridoxal <=> ADP + Pyridoxal phosphate (R00174, EC 2.7.1.35). Catalysed by pyridoxine kinase: BG87_1667.
- Pyridoxine <=> Pyridoxal. Pyridoxine + Oxygen <=> Pyridoxal + Hydrogen peroxide (R01711, EC 1.4.3.5). Catalysed by pyridoxamine 5'-phosphate oxidase: pdxH.
- Pyridoxine => Pyridoxine phosphate. ATP + Pyridoxine <=> ADP + Pyridoxine phosphate (R01909, EC 2.7.1.35). Catalysed by pyridoxine kinase: BG87_1667.
- Pyridoxamine phosphate => Pyridoxal phosphate. Pyridoxamine phosphate + H2O + Oxygen <=> Pyridoxal phosphate + Ammonia + Hydrogen peroxide (R00277, EC 1.4.3.5). Catalysed by pyridoxamine 5'-phosphate oxidase: pdxH.
- Pyridoxamine <=> Pyridoxal. Pyridoxamine + H2O + Oxygen <=> Pyridoxal + Ammonia + Hydrogen peroxide (R01710, EC 1.4.3.5). Catalysed by pyridoxamine 5'-phosphate oxidase: pdxH.
- Pyridoxamine => Pyridoxamine phosphate. ATP + Pyridoxamine <=> ADP + Pyridoxamine phosphate (R02493, EC 2.7.1.35). Catalysed by pyridoxine kinase: BG87_1667.
